Phosphatidylcholine Biosynthesis PC(22:2(13Z,16Z)/20:2(11Z,14Z)) (SMP0150374)

Organism: Bos taurus
Category: Metabolite Pathway / Metabolic
Propagated by homology from SMP0014867

Description
Phosphatidylcholines (PC) are a class of phospholipids that incorporate a phosphocholine headgroup into a diacylglycerol backbone. They are the most abundant phospholipid in eukaryotic cell membranes and has both structural and signalling roles. In eukaryotes, there exist two phosphatidylcholine biosynthesis pathways: the Kennedy pathway and the methylation pathway. The Kennedy pathway begins with the direct phosphorylation of free choline into phosphocholine followed by conversion into CDP-choline and subsequently phosphatidylcholine. It is the major synthesis route in animals. The methylation pathway involves the 3 successive methylations of phosphatidylethanolamine to form phosphatidylcholine. The first reaction of the Kennedy pathway involves the cytosol-localized enzyme choline/ethanolamine kinase catalyzing the conversion of choline into phosphocholine. Second, choline-phosphate cytidylyltransferase, localized to the endoplasmic reticulum membrane, catalyzes the conversion of phosphocholine to CDP-choline. Last, choline/ethanolaminephosphotransferase catalyzes phosphatidylcholine biosynthesis from CDP-choline. It requires either magnesium or manganese ions as cofactors. A parallel Kennedy pathway forms phosphatidylethanolamine from ethanolamine - the only difference being a different enzyme, ethanolamine-phosphate cytidylyltransferase, catalyzing the second step. Phosphatidylethanolamine is also synthesized from phosphatidylserine in the mitochondrial membrane by phosphatidylserine decarboxylase. Phosphatidylethanolamine funnels into the methylation pathway in which phosphatidylethanolamine N-methyltransferase (PEMT) then catalyzes three sequential N-methylation steps to convert phosphatidylethanolamine to phosphatidylcholine. PEMT uses S-adenosyl-L-methionine as a methyl donor.

Reactions among these elements
1. Ethanolamine + Adenosine triphosphate => O-Phosphoethanolamine + Adenosine diphosphate + Hydrogen Ion; catalysed by Choline/ethanolamine kinase
2. Cytidine triphosphate + O-Phosphoethanolamine => Pyrophosphate + CDP-ethanolamine; catalysed by Ethanolamine-phosphate cytidylyltransferase (PCYT2)
3. CDP-ethanolamine + DG(22:2(13Z,16Z)/20:2(11Z,14Z)/0:0) => Cytidine monophosphate + PE(22:2(13Z,16Z)/20:2(11Z,14Z)); catalysed by Choline/ethanolaminephosphotransferase
4. S-Adenosylmethionine + PE(22:2(13Z,16Z)/20:2(11Z,14Z)) => S-Adenosylhomocysteine + PE-NMe(22:2(13Z,16Z)/20:2(11Z,14Z)); catalysed by Phosphatidylethanolamine N-methyltransferase
5. PE-NMe(22:2(13Z,16Z)/20:2(11Z,14Z)) + S-Adenosylmethionine => PE-NMe2(22:2(13Z,16Z)/20:2(11Z,14Z)) + S-Adenosylhomocysteine; catalysed by Phosphatidylethanolamine N-methyltransferase
6. S-Adenosylmethionine + PE-NMe2(22:2(13Z,16Z)/20:2(11Z,14Z)) => S-Adenosylhomocysteine + PC(22:2(13Z,16Z)/20:2(11Z,14Z)); catalysed by Phosphatidylethanolamine N-methyltransferase
7. Choline + Adenosine triphosphate => Phosphorylcholine + Adenosine diphosphate; catalysed by Choline/ethanolamine kinase
8. Phosphorylcholine + Cytidine triphosphate + Hydrogen Ion => CDP-Choline + Pyrophosphate; catalysed by Choline-phosphate cytidylyltransferase (PCYT2)
9. CDP-Choline + DG(22:2(13Z,16Z)/20:2(11Z,14Z)/0:0) => Cytidine monophosphate + Hydrogen Ion + PC(22:2(13Z,16Z)/20:2(11Z,14Z)); catalysed by Choline/ethanolaminephosphotransferase
10. Phosphorylcholine => CDP-Choline; catalysed by Choline-phosphate cytidylyltransferase A (PCYT2)
11. PS(22:2(13Z,16Z)/20:2(11Z,14Z)) => PE(22:2(13Z,16Z)/20:2(11Z,14Z)) + Carbon dioxide; catalysed by Phosphatidylserine decarboxylase

Proteins
Ethanolamine-phosphate cytidylyltransferase (PCYT2, Q5EA75); Phosphatidylethanolamine N-methyltransferase (PEMT, Q7YRH6); Choline-phosphate cytidylyltransferase; Choline/ethanolamine kinase; Choline/EthanolaminePhosphoTransferase

Genes in the diagram
CHKA, CHPT1

Metabolites
Adenosine diphosphate; Adenosine triphosphate; Carbon dioxide; CDP-Choline; CDP-ethanolamine; Choline; Cytidine monophosphate; Cytidine triphosphate; DG(22:2(13Z,16Z)/20:2(11Z,14Z)/0:0); Ethanolamine; Hydrogen Ion; O-Phosphoethanolamine; PC(22:2(13Z,16Z)/20:2(11Z,14Z)); PE(22:2(13Z,16Z)/20:2(11Z,14Z)); PE-NMe(22:2(13Z,16Z)/20:2(11Z,14Z)); PE-NMe2(22:2(13Z,16Z)/20:2(11Z,14Z)); Phosphorylcholine; PS(22:2(13Z,16Z)/20:2(11Z,14Z)); Pyrophosphate; S-Adenosylhomocysteine; S-Adenosylmethionine

References
PMID 16305752, PMID 19393038, PMID 6859873